Transport, Inner Membrane in an organism or community that the file does not name (part 1 of 2)
Subsystem of SRR9206407.asm1 (Gibbons-Lab/2021_microbiome_course_data), a genome-scale metabolic model of an organism or community that the file does not name. It holds 201 reactions and 78 genes.
The model file names no subsystems; reactions are grouped by the subsystem or pathway that their identifiers have in BiGG, VMH, KEGG or MetaCyc, so a group may be only a fragment of its pathway.

1. 1,2 diacylglycerol transport via flipping (periplasm to cytoplasm, n-C12:0)
   1,2-Diacyl-sn-glycerol (didodecanoyl, n-C12:0) [periplasm] -> 1,2-Diacyl-sn-glycerol (didodecanoyl, n-C12:0) [cytosol]
   MetaNetX MNXR94675

2. 1,2 diacylglycerol transport via flipping (periplasm to cytoplasm, n-C14:0)
   1,2-Diacyl-sn-glycerol (ditetradecanoyl, n-C14:0) [periplasm] -> 1,2-Diacyl-sn-glycerol (ditetradecanoyl, n-C14:0) [cytosol]
   MetaNetX MNXR94676

3. 1,2 diacylglycerol transport via flipping (periplasm to cytoplasm, n-C14:1)
   1,2-Diacyl-sn-glycerol (ditetradec-7-enoyl, n-C14:1) [periplasm] -> 1,2-Diacyl-sn-glycerol (ditetradec-7-enoyl, n-C14:1) [cytosol]
   MetaNetX MNXR94677

4. 1,2 diacylglycerol transport via flipping (periplasm to cytoplasm, n-C16:0)
   1,2-Diacyl-sn-glycerol (dihexadecanoyl, n-C16:0) [periplasm] -> 1,2-Diacyl-sn-glycerol (dihexadecanoyl, n-C16:0) [cytosol]
   MetaNetX MNXR94678

5. 1,2 diacylglycerol transport via flipping (periplasm to cytoplasm, n-C16:1)
   1,2-Diacyl-sn-glycerol (dihexadec-9-enoyl, n-C16:1) [periplasm] -> 1,2-Diacyl-sn-glycerol (dihexadec-9-enoyl, n-C16:1) [cytosol]
   MetaNetX MNXR94679

6. 1,2 diacylglycerol transport via flipping (periplasm to cytoplasm, n-C18:0)
   1,2-Diacyl-sn-glycerol (dioctadecanoyl, n-C18:0) [periplasm] -> 1,2-Diacyl-sn-glycerol (dioctadecanoyl, n-C18:0) [cytosol]
   MetaNetX MNXR94680

7. 1,2 diacylglycerol transport via flipping (periplasm to cytoplasm, n-C18:1)
   1,2-Diacyl-sn-glycerol (dioctadec-11-enoyl, n-C18:1) [periplasm] -> 1,2-Diacyl-sn-glycerol (dioctadec-11-enoyl, n-C18:1) [cytosol]
   MetaNetX MNXR94681

8. 2 5 diketo D gluconate transport via proton symport  reversible  periplasm
   2,5-diketo-D-gluconate [periplasm] + H+ [periplasm] -> 2,5-diketo-D-gluconate [cytosol] + H+ [cytosol]

9. 2-Acyl-sn-glycero-3-phosphatidate (n-C14:1) transporter via facilitated diffusion (periplasm)
   2-tetradec-7-enoyl-sn-glycerol 3-phosphate [periplasm] -> 2-tetradec-7-enoyl-sn-glycerol 3-phosphate [cytosol]
   MetaNetX MNXR94745

10. 2-Acyl-sn-glycero-3-phosphoethanolamine (n-C12:0) transporter via facilitated diffusion (periplasm)
   2-Acyl-sn-glycero-3-phosphoethanolamine (n-C12:0) [periplasm] -> 2-Acyl-sn-glycero-3-phosphoethanolamine (n-C12:0) [cytosol]
   MetaNetX MNXR94750

11. 2-Acyl-sn-glycero-3-phosphoethanolamine (n-C14:0) transporter via facilitated diffusion (periplasm)
   2-Acyl-sn-glycero-3-phosphoethanolamine (n-C14:0) [periplasm] -> 2-Acyl-sn-glycero-3-phosphoethanolamine (n-C14:0) [cytosol]
   MetaNetX MNXR94751

12. 2-Acyl-sn-glycero-3-phosphoethanolamine (n-C14:1) transporter via facilitated diffusion (periplasm)
   2-Acyl-sn-glycero-3-phosphoethanolamine (n-C14:1) [periplasm] -> 2-Acyl-sn-glycero-3-phosphoethanolamine (n-C14:1) [cytosol]
   MetaNetX MNXR94752

13. 2-Acyl-sn-glycero-3-phosphoethanolamine (n-C16:0) transporter via facilitated diffusion (periplasm)
   2-Acyl-sn-glycero-3-phosphoethanolamine (n-C16:0) [periplasm] -> 2-Acyl-sn-glycero-3-phosphoethanolamine (n-C16:0) [cytosol]
   MetaNetX MNXR94753

14. 2-Acyl-sn-glycero-3-phosphoethanolamine (n-C16:1) transporter via facilitated diffusion (periplasm)
   2-Acyl-sn-glycero-3-phosphoethanolamine (n-C16:1) [periplasm] -> 2-Acyl-sn-glycero-3-phosphoethanolamine (n-C16:1) [cytosol]
   MetaNetX MNXR94754

15. 2-Acyl-sn-glycero-3-phosphoethanolamine (n-C18:1) transporter via facilitated diffusion (periplasm)
   2-Acyl-sn-glycero-3-phosphoethanolamine (n-C18:1) [periplasm] -> 2-Acyl-sn-glycero-3-phosphoethanolamine (n-C18:1) [cytosol]
   MetaNetX MNXR94756

16. 2-Acyl-sn-glycero-3-phosphoglycerol (n-C12:0) transporter via facilitated diffusion (periplasm)
   2-Acyl-sn-glycero-3-phosphoglycerol (n-C12:0) [periplasm] -> 2-Acyl-sn-glycero-3-phosphoglycerol (n-C12:0) [cytosol]
   MetaNetX MNXR94764

17. 2-Acyl-sn-glycero-3-phosphoglycerol (n-C14:0) transporter via facilitated diffusion (periplasm)
   2-Acyl-sn-glycero-3-phosphoglycerol (n-C14:0) [periplasm] -> 2-Acyl-sn-glycero-3-phosphoglycerol (n-C14:0) [cytosol]
   MetaNetX MNXR94765

18. 2-Acyl-sn-glycero-3-phosphoglycerol (n-C14:1) transporter via facilitated diffusion (periplasm)
   2-Acyl-sn-glycero-3-phosphoglycerol (n-C14:1) [periplasm] -> 2-Acyl-sn-glycero-3-phosphoglycerol (n-C14:1) [cytosol]
   MetaNetX MNXR94766

19. 2-Acyl-sn-glycero-3-phosphoglycerol (n-C16:1) transporter via facilitated diffusion (periplasm)
   2-Acyl-sn-glycero-3-phosphoglycerol (n-C16:1) [periplasm] -> 2-Acyl-sn-glycero-3-phosphoglycerol (n-C16:1) [cytosol]
   MetaNetX MNXR94768

20. 2-Acyl-sn-glycero-3-phosphoglycerol (n-C18:0) transporter via facilitated diffusion (periplasm)
   2-Acyl-sn-glycero-3-phosphoglycerol (n-C18:0) [periplasm] -> 2-Acyl-sn-glycero-3-phosphoglycerol (n-C18:0) [cytosol]
   MetaNetX MNXR94769

21. 2-Acyl-sn-glycero-3-phosphoglycerol (n-C18:1) transporter via facilitated diffusion (periplasm)
   2-Acyl-sn-glycero-3-phosphoglycerol (n-C18:1) [periplasm] -> 2-Acyl-sn-glycero-3-phosphoglycerol (n-C18:1) [cytosol]
   MetaNetX MNXR94770

22. 2 ketogluconate transporter
   2-Dehydro-D-gluconate [periplasm] + H+ [periplasm] -> 2-Dehydro-D-gluconate [cytosol] + H+ [cytosol]
   MetaNetX MNXR94790

23. 4 Oxopentanoate transport via Na symport
   4 Oxopentanoate [periplasm] + Sodium [periplasm] -> 4 Oxopentanoate [cytosol] + Sodium [cytosol]

24. N-Acetyl-D-glucosamine transport via PEP:Pyr PTS  (periplasm)
   N-Acetyl-D-glucosamine [periplasm] + Phosphoenolpyruvate [cytosol] -> N-Acetyl-D-glucosamine 6-phosphate [cytosol] + Pyruvate [cytosol]
   Genes: k141_58_26
   MetaNetX MNXR95253

25. Adenosine transport in via proton symport (periplasm)
   Adenosine [periplasm] + H+ [periplasm] -> Adenosine [cytosol] + H+ [cytosol]
   Genes: k141_61_124
   Rhea 29987, 29988; MetaNetX MNXR95461

26. AEP transport via ABC system periplasm
   2-Aminoethylphosphonate [periplasm] + ATP [cytosol] + H2O [cytosol] -> 2-Aminoethylphosphonate [cytosol] + ADP [cytosol] + H+ [cytosol] + Phosphate [cytosol]
   Genes: k141_24_37
   Rhea 32775, 32776; MetaNetX MNXR95498

27. L-alanine transport via ABC system (periplasm)
   L-Alanine [periplasm] + ATP [cytosol] + H2O [cytosol] -> ADP [cytosol] + L-Alanine [cytosol] + H+ [cytosol] + Phosphate [cytosol]
   Genes: k141_4_35 or k141_9_124 or (k141_15_30 and k141_9_124)
   MetaNetX MNXR95703

28. L-alanine transport in via proton symport (periplasm)
   L-Alanine [periplasm] + H+ [periplasm] -> L-Alanine [cytosol] + H+ [cytosol]
   Genes: k141_61_30
   Rhea 29443, 29444; MetaNetX MNXR95704

29. Ampicilin transport  periplasm
   Ampicillin [periplasm] -> Ampicillin [cytosol]

30. L-arabinose transport via proton symport (periplasm)
   L-Arabinose [periplasm] + H+ [periplasm] -> L-Arabinose [cytosol] + H+ [cytosol]
   Genes: k141_54_6
   MetaNetX MNXR95936

31. Arginine/agmatine antiport (periplasm)
   Agmatine [cytosol] + L-Arginine [periplasm] <-> Agmatine [periplasm] + L-Arginine [cytosol]
   Rhea 29651, 29652; MetaNetX MNXR95938

32. L-arginine transport via ABC system (periplasm), EC 3.6.3.21
   L-Arginine [periplasm] + ATP [cytosol] + H2O [cytosol] -> ADP [cytosol] + L-Arginine [cytosol] + H+ [cytosol] + Phosphate [cytosol]
   Genes: k141_56_7
   Rhea 29879, 29880; MetaNetX MNXR95952

33. L-aspartate transport via ABC system (periplasm), EC 3.6.3.21
   L-Aspartate [periplasm] + ATP [cytosol] + H2O [cytosol] -> ADP [cytosol] + L-Aspartate [cytosol] + H+ [cytosol] + Phosphate [cytosol]
   Genes: k141_56_7 or k141_9_126
   Rhea 29039, 29040; MetaNetX MNXR96103

34. L-aspartate uptake via facillitated diffusion
   L-Aspartate [periplasm] <-> L-Aspartate [cytosol]
   Genes: k141_38_9

35. Succinate:aspartate antiporter (periplasm)
   L-Aspartate [periplasm] + Succinate [cytosol] <-> L-Aspartate [cytosol] + Succinate [periplasm]
   Genes: k141_13_3
   Rhea 29343, 29344; MetaNetX MNXR104611

36. Succinate transport via diffusion in (periplasm)
   Succinate [periplasm] <-> Succinate [cytosol]
   Genes: k141_38_9

37. Succinate:fumarate antiporter (periplasm)
   Fumarate [periplasm] + Succinate [cytosol] <-> Fumarate [cytosol] + Succinate [periplasm]
   Genes: k141_13_3
   Rhea 29323, 29324; MetaNetX MNXR104633

38. Fumarate transport via diffusion in (periplasm)
   Fumarate [periplasm] <-> Fumarate [cytosol]
   Genes: k141_38_9

39. Succintate transport via proton symport (3 H) (periplasm)
   3 H+ [periplasm] + Succinate [periplasm] -> 3 H+ [cytosol] + Succinate [cytosol]
   Genes: k141_13_3
   MetaNetX MNXR104621

40. Succinate:malate antiporter (periplasm)
   L-Malate [periplasm] + Succinate [cytosol] <-> L-Malate [cytosol] + Succinate [periplasm]
   Genes: k141_13_3
   Rhea 29327, 29328; MetaNetX MNXR97456

41. Succinate:D-tartrate antiporter (periplasm)
   Succinate [cytosol] + D-tartrate [periplasm] <-> Succinate [periplasm] + D-tartrate [cytosol]
   Genes: k141_13_3
   Rhea 34763, 34764; MetaNetX MNXR104642

42. D Tartrate facilitated transport periplasm
   D-tartrate [periplasm] <-> D-tartrate [cytosol]
   Genes: k141_24_72
   Rhea 35199, 35200; MetaNetX MNXR104722

43. L-asparate transport via proton symport (3 H) (periplasm)
   L-Aspartate [periplasm] + 3 H+ [periplasm] -> L-Aspartate [cytosol] + 3 H+ [cytosol]
   Genes: k141_13_3
   MetaNetX MNXR96105

44. Calcium transport via ABC system (periplasm), EC 3.6.3.8
   ATP [cytosol] + Calcium [periplasm] + H2O [cytosol] -> ADP [cytosol] + Calcium [cytosol] + H+ [cytosol] + Phosphate [cytosol]
   Genes: k141_50_81
   Rhea 18105, 18106; MetaNetX MNXR96434

45. Choline transport via ABC system (periplasm)
   ATP [cytosol] + Choline [periplasm] + H2O [cytosol] -> ADP [cytosol] + Choline [cytosol] + H+ [cytosol] + Phosphate [cytosol]
   Genes: k141_31_95 or (k141_31_94 and k141_31_95)
   Rhea 38715, 38716; MetaNetX MNXR96691

46. Chloramphenicol transport via diffusion  periplasm to cytosol
   Chloramphenicol [periplasm] -> Chloramphenicol [cytosol]

47. CO2 transporter via diffusion (periplasm)
   CO2 [periplasm] <-> CO2 [cytosol]
   Genes: none (spontaneous)
   MetaNetX MNXR96810

48. L-carnitine transport via ABC system (periplasm)
   ATP [cytosol] + L-Carnitine [periplasm] + H2O [cytosol] -> ADP [cytosol] + L-Carnitine [cytosol] + H+ [cytosol] + Phosphate [cytosol]
   Genes: k141_31_95 or (k141_31_94 and k141_31_95)
   Rhea 38719, 38720; MetaNetX MNXR96905

49. Crotonobetaine transport via ABC system (periplasm)
   ATP [cytosol] + Crotonobetaine [periplasm] + H2O [cytosol] -> ADP [cytosol] + Crotonobetaine [cytosol] + H+ [cytosol] + Phosphate [cytosol]
   Genes: k141_31_94 and k141_31_95
   MetaNetX MNXR96938

50. Cronobetaine outward transport (H+ antiport)
   Crotonobetaine [periplasm] + H+ [periplasm] <-> Crotonobetaine [cytosol] + H+ [cytosol]
   MetaNetX MNXR96939

51. Copper transport via ABC system (periplasm), EC 3.6.3.4
   ATP [cytosol] + Copper [periplasm] + H2O [cytosol] -> ADP [cytosol] + Copper [cytosol] + H+ [cytosol] + Phosphate [cytosol]
   Genes: k141_29_172 or k141_38_100 or k141_65_9
   Rhea 10376, 10377; MetaNetX MNXR96952

52. Cytidine transport in via proton symport (periplasm)
   Cytidine [periplasm] + H+ [periplasm] -> Cytidine [cytosol] + H+ [cytosol]
   Genes: k141_61_124
   Rhea 29983, 29984; MetaNetX MNXR97044

53. Co transport via diffusion (periplasm to cytosol)
   Carbon monoxide [periplasm] <-> Carbon monoxide [cytosol]
   Genes: none (spontaneous)
   MetaNetX MNXR96863

54. Deoxyadenosine transport in via proton symport (periplasm)
   Deoxyadenosine [periplasm] + H+ [periplasm] -> Deoxyadenosine [cytosol] + H+ [cytosol]
   Genes: k141_61_124
   Rhea 29979, 29980; MetaNetX MNXR97080

55. D-alanine transport via ABC peptide transporter
   D-Alanine [periplasm] + ATP [cytosol] + H2O [cytosol] -> ADP [cytosol] + D-Alanine [cytosol] + H+ [cytosol] + Phosphate [cytosol]

56. D-arabinose transport via proton symport (periplasm)
   D Arabinose [periplasm] + H+ [periplasm] -> D Arabinose [cytosol] + H+ [cytosol]
   Genes: k141_54_6
   MetaNetX MNXR97148

57. Deoxycytidine transport in via proton symport (periplasm)
   Deoxycytidine [periplasm] + H+ [periplasm] -> Deoxycytidine [cytosol] + H+ [cytosol]
   Genes: k141_61_124
   Rhea 29975, 29976; MetaNetX MNXR97209

58. Deoxyguanosine transport in via proton symport (periplasm)
   Deoxyguanosine [periplasm] + H+ [periplasm] -> Deoxyguanosine [cytosol] + H+ [cytosol]
   Genes: k141_61_124
   MetaNetX MNXR97325

59. Deoxyinosine transport in via proton symport (periplasm)
   Deoxyinosine [periplasm] + H+ [periplasm] -> Deoxyinosine [cytosol] + H+ [cytosol]
   Genes: k141_61_124
   Rhea 29971, 29972; MetaNetX MNXR97465

60. Deoxy D ribose transport via proton symport periplasm
   Deoxyribose [periplasm] + H+ [periplasm] -> Deoxyribose [cytosol] + H+ [cytosol]
   Genes: k141_22_83
   MetaNetX MNXR97784

61. Deoxyuridine transport in via proton symport (periplasm)
   Deoxyuridine [periplasm] + H+ [periplasm] -> Deoxyuridine [cytosol] + H+ [cytosol]
   Genes: k141_61_124
   Rhea 29967, 29968; MetaNetX MNXR97820

62. 1-deoxy-d-xyluose transport
   1-deoxy-D-xylulose [periplasm] + H+ [periplasm] -> 1-deoxy-D-xylulose [cytosol] + H+ [cytosol]
   MetaNetX MNXR97834

63. D-lactate transport via proton symport (periplasm)
   H+ [periplasm] + D-Lactate [periplasm] -> H+ [cytosol] + D-Lactate [cytosol]
   Genes: k141_35_26
   MetaNetX MNXR97838

64. Fatty-acid--CoA ligase (butanoate transport via vectoral Co-A coupling)
   ATP [cytosol] + Butyrate (n-C4:0) [periplasm] + Coenzyme A [cytosol] + H+ [periplasm] -> AMP [cytosol] + Butanoyl-CoA [cytosol] + H+ [cytosol] + Diphosphate [cytosol]
   Genes: k141_49_15
   MetaNetX MNXR99201

65. Fatty-acid--CoA ligase (isovalerate transport via vectoral Co-A coupling)
   3-Methylbutanoic acid [periplasm] + ATP [cytosol] + Coenzyme A [cytosol] + H+ [periplasm] -> AMP [cytosol] + H+ [cytosol] + Isovaleryl-CoA [cytosol] + Diphosphate [cytosol]
   Genes: k141_49_15
   MetaNetX MNXR99202

66. Fatty-acid--CoA ligase (pentanoate / valerate transport via vectoral Co-A coupling)
   ATP [cytosol] + Coenzyme A [cytosol] + H+ [periplasm] + Pentanoate [periplasm] -> AMP [cytosol] + H+ [cytosol] + Diphosphate [cytosol] + Pentanoyl-CoA [cytosol]
   Genes: k141_49_15 or k141_50_249 or k141_56_97
   MetaNetX MNXR99203

67. Formaldehyde transport via diffusion (periplasm)
   Formaldehyde [periplasm] <-> Formaldehyde [cytosol]
   Genes: none (spontaneous)
   MetaNetX MNXR99238

68. Iron (III) transport via ABC system (GTP) (periplasm)
   Iron (Fe3+) [periplasm] + GTP [cytosol] + H2O [cytosol] -> Iron (Fe3+) [cytosol] + GDP [cytosol] + H+ [cytosol] + Phosphate [cytosol]
   Genes: k141_24_83
   MetaNetX MNXR99513

69. Enterochelin transport2 via ABC system periplasm
   ATP [cytosol] + Enterochelin [cytosol] + H2O [cytosol] -> ADP [cytosol] + Enterochelin [periplasm] + H+ [cytosol] + Phosphate [cytosol]
   Genes: k141_22_106
   MetaNetX MNXR99542

70. Fructose transport via PEP:Pyr PTS (f6p generating) (periplasm)
   D-Fructose [periplasm] + Phosphoenolpyruvate [cytosol] -> D-Fructose 6-phosphate [cytosol] + Pyruvate [cytosol]
   Genes: k141_58_26
   MetaNetX MNXR99662

71. D-fructose transport via PEP:Pyr PTS (periplasm)
   D-Fructose [periplasm] + Phosphoenolpyruvate [cytosol] -> D-Fructose 1-phosphate [cytosol] + Pyruvate [cytosol]
   Genes: k141_58_26
   MetaNetX MNXR99661

72. L-fucose transport via proton symport (periplasm)
   L-Fucose [periplasm] + H+ [periplasm] -> L-Fucose [cytosol] + H+ [cytosol]
   Genes: k141_22_83
   MetaNetX MNXR99703

73. Fumarate transport via proton symport (3 H) (periplasm)
   Fumarate [periplasm] + 3 H+ [periplasm] -> Fumarate [cytosol] + 3 H+ [cytosol]
   Genes: k141_13_3
   MetaNetX MNXR99712

74. D-galactarte transport via proton symport, reversible (periplasm)
   D-Galactarate [periplasm] + H+ [periplasm] -> D-Galactarate [cytosol] + H+ [cytosol]
   Genes: k141_38_63 or k141_5_54
   MetaNetX MNXR99962

75. Galactitol transport via PEP:Pyr PTS (periplasm)
   Galactitol [periplasm] + Phosphoenolpyruvate [cytosol] -> Galactitol 1-phosphate [cytosol] + Pyruvate [cytosol]
   Genes: k141_58_26
   MetaNetX MNXR100018

76. D-galactose transport via ABC system (periplasm), EC 3.6.3.17
   ATP [cytosol] + D-Galactose [periplasm] + H2O [cytosol] -> ADP [cytosol] + D-Galactose [cytosol] + H+ [cytosol] + Phosphate [cytosol]
   Genes: k141_15_30
   MetaNetX MNXR100023

77. D-galactose transport in via proton symport (periplasm)
   D-Galactose [periplasm] + H+ [periplasm] -> D-Galactose [cytosol] + H+ [cytosol]
   Genes: k141_54_6
   Rhea 29019, 29020; MetaNetX MNXR100026

78. D-glucuronate transport via proton symport, reversible (periplasm)
   D-Glucuronate [periplasm] + H+ [periplasm] -> D-Glucuronate [cytosol] + H+ [cytosol]
   Genes: k141_10_40 or k141_5_54
   Rhea 28955, 28956; MetaNetX MNXR100234

79. D-glucose transport via PEP:Pyr PTS (periplasm)
   D-Glucose [periplasm] + Phosphoenolpyruvate [cytosol] -> D-Glucose 6-phosphate [cytosol] + Pyruvate [cytosol]
   Genes: k141_58_26
   MetaNetX MNXR100237

80. D-glucose transport in via proton symport (periplasm)
   D-Glucose [periplasm] + H+ [periplasm] -> D-Glucose [cytosol] + H+ [cytosol]
   Genes: k141_29_40 or k141_54_6
   MetaNetX MNXR100238

81. L-glutamine transport via ABC system (periplasm), EC 3.6.3.21
   ATP [cytosol] + L-Glutamine [periplasm] + H2O [cytosol] -> ADP [cytosol] + L-Glutamine [cytosol] + H+ [cytosol] + Phosphate [cytosol]
   Genes: k141_56_7
   Rhea 29895, 29896; MetaNetX MNXR100258

82. 4-aminobutyrate/glutamate antiport (periplasm)
   4-Aminobutanoate [cytosol] + L-Glutamate [periplasm] <-> 4-Aminobutanoate [periplasm] + L-Glutamate [cytosol]
   Genes: k141_56_35
   Rhea 28919, 28920; MetaNetX MNXR100276

83. L-glutamate transport via ABC system (periplasm), EC 3.6.3.21
   ATP [cytosol] + L-Glutamate [periplasm] + H2O [cytosol] -> ADP [cytosol] + L-Glutamate [cytosol] + H+ [cytosol] + Phosphate [cytosol]
   Genes: k141_56_7 or k141_9_126
   Rhea 29035, 29036; MetaNetX MNXR100299

84. Glycolate transport via proton symport, reversible (periplasm)
   Glycolate [periplasm] + H+ [periplasm] -> Glycolate [cytosol] + H+ [cytosol]
   Genes: k141_35_26
   Rhea 29411, 29412; MetaNetX MNXR100334

85. Glycerol transport via channel (periplasm)
   Glycerol [cytosol] <-> Glycerol [periplasm]
   Genes: none (spontaneous)
   Rhea 29675, 29676; MetaNetX MNXR100343

86. Glycine transport via facillitated diffusion
   Glycine [cytosol] <-> Glycine [periplasm]

87. Guanosine transport in via proton symport (periplasm)
   Guanosine [periplasm] + H+ [periplasm] -> Guanosine [cytosol] + H+ [cytosol]
   Genes: k141_61_124
   MetaNetX MNXR100434

88. Glutathione export via ABC system (cytoplasm to periplasm)
   ATP [cytosol] + Reduced glutathione [cytosol] + H2O [cytosol] -> ADP [cytosol] + Reduced glutathione [periplasm] + H+ [cytosol] + Phosphate [cytosol]
   Genes: k141_22_106 or k141_31_17 or k141_68_48 or (k141_31_17 and k141_70_12)
   Rhea 29787, 29788; MetaNetX MNXR100447

89. H2O transport via diffusion (periplasm)
   H2O [periplasm] <-> H2O [cytosol]
   Genes: none (spontaneous)
   Rhea 29667, 29668; MetaNetX MNXR98641

90. Hydrogen transport diffusion (periplasm)
   Hydrogen [periplasm] <-> Hydrogen [cytosol]
   Genes: (k141_70_14 and k141_70_15 and k141_70_16) (can also be spontaneous)
   MetaNetX MNXR100495

91. Mercury  Hg2  transport via diffusion  periplasm to cytoplasm
   Mercury charged 2 [periplasm] -> Mercury charged 2 [cytosol]

92. L-histidine transport via ABC system (periplasm), EC 3.6.3.21
   ATP [cytosol] + H2O [cytosol] + L-Histidine [periplasm] -> ADP [cytosol] + H+ [cytosol] + L-Histidine [cytosol] + Phosphate [cytosol]
   Genes: k141_4_35 or k141_56_7
   Rhea 29891, 29892; MetaNetX MNXR100644

93. L-isoleucine transport via ABC system (periplasm)
   ATP [cytosol] + H2O [cytosol] + L-Isoleucine [periplasm] -> ADP [cytosol] + H+ [cytosol] + L-Isoleucine [cytosol] + Phosphate [cytosol]
   Genes: k141_56_7 or k141_9_124 or (k141_15_30 and k141_9_124) or (k141_4_35 and k141_9_124)
   Rhea 29819, 29820; MetaNetX MNXR100821

94. Indole transport via proton symport, irreversible (periplasm)
   H+ [periplasm] + Indole [periplasm] -> H+ [cytosol] + Indole [cytosol]
   Genes: k141_32_45 or k141_66_164 or (k141_16_39 and k141_66_164) or (k141_32_45 and k141_70_25)
   Rhea 29227, 29228; MetaNetX MNXR100835

95. Inosine transport in via proton symport (periplasm)
   H+ [periplasm] + Inosine [periplasm] -> H+ [cytosol] + Inosine [cytosol]
   Genes: k141_61_124
   Rhea 29963, 29964; MetaNetX MNXR100850

96. L-alanyl-L-glutamate transport in via proton symport (periplasm)
   L-alanine-L-glutamate [periplasm] + H+ [periplasm] -> L-alanine-L-glutamate [cytosol] + H+ [cytosol]
   Genes: k141_15_5 or k141_61_30
   Rhea 35131, 35132; MetaNetX MNXR101006

97. L-leucine transport via ABC system (periplasm)
   ATP [cytosol] + H2O [cytosol] + L-Leucine [periplasm] -> ADP [cytosol] + H+ [cytosol] + L-Leucine [cytosol] + Phosphate [cytosol]
   Genes: k141_4_35 or k141_56_7 or k141_9_124 or (k141_15_30 and k141_9_124) or (k141_4_35 and k141_9_124)
   Rhea 29807, 29808; MetaNetX MNXR101054

98. L-Lyxose transport via proton symport (periplasm)
   H+ [periplasm] + L-Lyxose [periplasm] -> H+ [cytosol] + L-Lyxose [cytosol]
   Genes: k141_56_61
   MetaNetX MNXR101271

99. L-lactate reversible transport via proton symport (periplasm)
   H+ [periplasm] + L-Lactate [periplasm] -> H+ [cytosol] + L-Lactate [cytosol]
   Genes: k141_35_26
   Rhea 29415, 29416; MetaNetX MNXR101277

100. Maltohexaose transport via ABC system (periplasm)
   ATP [cytosol] + H2O [cytosol] + Maltohexaose [periplasm] -> ADP [cytosol] + H+ [cytosol] + Maltohexaose [cytosol] + Phosphate [cytosol]
   Genes: k141_33_30 or k141_53_16
   MetaNetX MNXR101353

101. Maltose transport via ABC system (periplasm), EC 3.6.3.19
   ATP [cytosol] + H2O [cytosol] + Maltose [periplasm] -> ADP [cytosol] + H+ [cytosol] + Maltose [cytosol] + Phosphate [cytosol]
   Genes: k141_33_30 or k141_53_16
   Rhea 22132, 22133; MetaNetX MNXR101362

102. Maltose transport via PEP:Pyr PTS (periplasm)
   Maltose [periplasm] + Phosphoenolpyruvate [cytosol] -> Maltose 6'-phosphate [cytosol] + Pyruvate [cytosol]
   Genes: k141_58_26
   MetaNetX MNXR101363

103. Malate transport via proton symport (3 H) (periplasm)
   3 H+ [periplasm] + L-Malate [periplasm] -> 3 H+ [cytosol] + L-Malate [cytosol]
   Genes: k141_13_3
   MetaNetX MNXR101371

104. 2-O-alpha-mannosyl-D-glycerate transport via PEP:Pyr PTS (periplasm)
   2(alpha-D-Mannosyl)-D-glycerate [periplasm] + Phosphoenolpyruvate [cytosol] -> 2(alpha-D-Mannosyl-6-phosphate)-D-glycerate [cytosol] + Pyruvate [cytosol]
   Genes: k141_58_26
   MetaNetX MNXR101394

105. D-mannose transport via PEP:Pyr PTS (periplasm)
   D-Mannose [periplasm] + Phosphoenolpyruvate [cytosol] -> D-Mannose 6-phosphate [cytosol] + Pyruvate [cytosol]
   Genes: k141_58_26
   MetaNetX MNXR101401

106. Melibiose transport in via symport (periplasm)
   H+ [periplasm] + Melibiose [periplasm] -> H+ [cytosol] + Melibiose [cytosol]
   Genes: k141_10_66
   MetaNetX MNXR138587

107. Methanol reversible transport via diffusion (periplasm)
   Methanol [periplasm] <-> Methanol [cytosol]
   Genes: none (spontaneous)
   Rhea 34871, 34872; MetaNetX MNXR101464

108. 1-O-methyl-Beta-D-glucuronate transport via proton symport (periplasm)
   H+ [periplasm] + 1-O-methyl-Beta-D-glucuronate [periplasm] -> H+ [cytosol] + 1-O-methyl-Beta-D-glucuronate [cytosol]
   Genes: k141_10_66